# Metabolic pathways - Campylobacter jejuni subsp. jejuni 81116 (part 4 of 5)
KEGG pathway cju01100
Organism: Campylobacter jejuni subsp. jejuni 81116 (Prokaryotes > Bacteria > Campylobacterota > Campylobacter)
Projected from a reference pathway through KEGG orthologs, so not all of it need apply to this organism.

Methionine degradation (module M00035, partly present)
1. L-Methionine <=> S-Adenosyl-L-methionine. Orthophosphate + Diphosphate + S-Adenosyl-L-methionine <=> ATP + L-Methionine + H2O (R00177, EC 2.5.1.6). Catalysed by S-adenosylmethionine synthetase: metK (C8J_1037).
2. S-Adenosyl-L-methionine <=> S-Adenosyl-L-homocysteine. S-Adenosyl-L-methionine + DNA cytosine <=> S-Adenosyl-L-homocysteine + 5-Methylcytosine in DNA (R04858, EC 2.1.1.37). Catalysed by DNA (cytosine-5)-methyltransferase 1: C8J_0133.
3. S-Adenosyl-L-homocysteine <=> L-Homocysteine. Reaction R00192. No gene is listed for this step.
4. L-Serine + L-Homocysteine <=> L-Cystathionine. Reaction R01290. No gene is listed for this step.

UDP-Glc biosynthesis, Glc => UDP-Glc (module M00549, partly present)
1. alpha-D-Glucose <=> alpha-D-Glucose 6-phosphate. Reaction R01786 or R02189. No gene is listed for this step.
2. alpha-D-Glucose 6-phosphate <=> D-Glucose 1-phosphate. D-Glucose 1-phosphate <=> alpha-D-Glucose 6-phosphate (R00959, EC 5.4.2.2). Catalysed by phosphomannomutase / phosphoglucomutase: algC (C8J_1321).
3. D-Glucose 1-phosphate <=> UDP-glucose. UTP + D-Glucose 1-phosphate <=> Diphosphate + UDP-glucose (R00289, EC 2.7.7.9). Catalysed by UTP--glucose-1-phosphate uridylyltransferase: galU (C8J_1435).

dTDP-L-Rha biosynthesis, Glc-1P => dTDP-L-Rha (module M00793, partly present)
1. D-Glucose 1-phosphate <=> dTDP-glucose. dTTP + D-Glucose 1-phosphate <=> Diphosphate + dTDP-glucose (R02328, EC 2.7.7.24). Catalysed by glucose-1-phosphate thymidylyltransferase: C8J_1076.
2. dTDP-glucose <=> dTDP-4-oxo-6-deoxy-D-glucose. dTDP-glucose <=> dTDP-4-oxo-6-deoxy-D-glucose + H2O (R06513, EC 4.2.1.46). Catalysed by dTDP-glucose 4,6-dehydratase: C8J_1077.
3. dTDP-4-oxo-6-deoxy-D-glucose <=> dTDP-4-dehydro-beta-L-rhamnose. Reaction R06514. No gene is listed for this step.
4. dTDP-4-dehydro-beta-L-rhamnose <=> dTDP-L-rhamnose. Reaction R02777. No gene is listed for this step.

CMP-Neu5Ac biosynthesis, bacteria, UDP-GlcNAc => CMP-Neu5Ac (module M00922, partly present)
1. UDP-N-acetyl-alpha-D-glucosamine <=> N-Acetyl-D-mannosamine. UDP-N-acetyl-alpha-D-glucosamine + H2O <=> N-Acetyl-D-mannosamine + UDP (R00414, EC 3.2.1.183). Catalysed by UDP-N-acetylglucosamine 2-epimerase (hydrolysing): C8J_1338.
2. N-Acetyl-D-mannosamine <=> N-Acetylneuraminate. N-Acetylneuraminate + Orthophosphate <=> N-Acetyl-D-mannosamine + Phosphoenolpyruvate + H2O (R01804, EC 2.5.1.56). Catalysed by N-acetylneuraminate synthase: C8J_1339.
3. N-Acetylneuraminate <=> CMP-N-acetylneuraminate. Reaction R01117. No gene is listed for this step.

Guanine ribonucleotide degradation, GMP => Urate (module M00959, partly present)
1. GMP <=> Guanosine. GMP + H2O <=> Guanosine + Orthophosphate (R01227, EC 3.1.3.5). Catalysed by 5'/3'-nucleotidase: surE.
2. Guanosine <=> Guanine. Guanosine + Orthophosphate <=> Guanine + alpha-D-Ribose 1-phosphate (R02147, EC 2.4.2.1). Catalysed by purine-nucleoside/S-methyl-5'-thioadenosine phosphorylase / adenosine deaminase: C8J_1160.
3. Guanine <=> Xanthine. Reaction R01676. No gene is listed for this step.
4. Xanthine <=> Urate. Reaction R02103 or R02107. No gene is listed for this step.

GDP-DDmanHep biosynthesis, sedoheptulose-7P => GDP-DDmanHep (module M01028, partly present)
1. Sedoheptulose 7-phosphate <=> D-glycero-alpha-D-manno-Heptose 7-phosphate (R09769, EC 5.3.1.28). Catalysed by D-sedoheptulose 7-phosphate isomerase: gmhA-1.
2. D-glycero-alpha-D-manno-Heptose 7-phosphate <=> D-glycero-alpha-D-manno-Heptose 1,7-bisphosphate. Reaction R09770. No gene is listed for this step.
3. D-glycero-alpha-D-manno-Heptose 1,7-bisphosphate <=> D-glycero-alpha-D-manno-Heptose 1-phosphate. D-glycero-alpha-D-manno-Heptose 1,7-bisphosphate + H2O <=> D-glycero-alpha-D-manno-Heptose 1-phosphate + Orthophosphate (R09771, EC 3.1.3.83). Catalysed by D-glycero-D-manno-heptose 1,7-bisphosphate phosphatase: C8J_1098.
4. D-glycero-alpha-D-manno-Heptose 1-phosphate <=> GDP-D-glycero-alpha-D-manno-heptose. Reaction R09772. No gene is listed for this step.

UDP-Xyl/L-Ara biosynthesis, UDP-Glc => UDP-Xyl => UDP-L-Ala (module M00997, partly present)
1. UDP-glucose <=> UDP-glucuronate. UDP-glucose + H2O + 2 NAD+ <=> UDP-glucuronate + 2 NADH + 2 H+ (R00286, EC 1.1.1.22). Catalysed by UDPglucose 6-dehydrogenase: C8J_1345.
2. UDP-glucuronate <=> UDP-D-xylose. UDP-glucuronate <=> UDP-D-xylose + CO2 (R01384, EC 4.1.1.35). Catalysed by UDP-glucuronate decarboxylase: C8J_1346.
3. UDP-D-xylose <=> UDP-L-arabinose. Reaction R01473. No gene is listed for this step.

Further reactions
3-Oxopropanoate <=> 3-Hydroxypropanoate. 3-Hydroxypropanoate + NADP+ <=> 3-Oxopropanoate + NADPH + H+ (R09289, EC 1.1.1.-). Catalysed by 3-hydroxy acid dehydrogenase / malonic semialdehyde reductase: C8J_0780.
2-Hydroxymuconate <=> gamma-Oxalocrotonate (R03966, EC 5.3.2.6). Catalysed by 4-oxalocrotonate tautomerase: C8J_0247.
2-Hydroxy-5-methyl-cis,cis-muconate <=> 2-Oxo-5-methyl-cis-muconate (R05389, EC 5.3.2.6). Catalysed by 4-oxalocrotonate tautomerase: C8J_0247.
2-Oxoglutarate <=> L-Glutamate. L-Glutamate + NADP+ + H2O <=> 2-Oxoglutarate + Ammonia + NADPH + H+ (R00248, EC 1.4.1.13). Catalysed by glutamate synthase (NADPH) large chain: gltB (C8J_0007); glutamate synthase (NADPH) small chain: gltD (C8J_0008).
D-Erythrose 4-phosphate + Glycerone phosphate <=> Sedoheptulose 1,7-bisphosphate. Sedoheptulose 1,7-bisphosphate <=> Glycerone phosphate + D-Erythrose 4-phosphate (R01829, EC 4.1.2.13). Catalysed by fructose-bisphosphate aldolase, class II: fba.
5'-Methylthioadenosine <=> 5-Methylthio-D-ribose. 5'-Methylthioadenosine + H2O <=> Adenine + 5-Methylthio-D-ribose (R01401, EC 3.2.2.9). Catalysed by adenosylhomocysteine/aminodeoxyfutalosine nucleosidase: pfs.
5'-Methylthioadenosine <=> S-Methyl-5-thio-D-ribose 1-phosphate. 5'-Methylthioadenosine + Orthophosphate <=> Adenine + S-Methyl-5-thio-D-ribose 1-phosphate (R01402, EC 2.4.2.28). Catalysed by purine-nucleoside/S-methyl-5'-thioadenosine phosphorylase / adenosine deaminase: C8J_1160.
trans-Anhydromevalonate 5-phosphate <=> Isopentenyl phosphate. trans-Anhydromevalonate 5-phosphate <=> Isopentenyl phosphate + CO2 (R12895, EC 4.1.1.126). Catalysed by flavin prenyltransferase: C8J_0719.
L-Lysine <=> D-Lysine (R00460, EC 5.1.1.10). Catalysed by amino-acid racemase: C8J_0077.
alpha-D-Glucose 6-phosphate <=> beta-D-Glucose 6-phosphate (R02739, EC 5.3.1.9). Catalysed by glucose-6-phosphate isomerase: pgi.
2-Phosphoglycolate <=> Glycolate. 2-Phosphoglycolate + H2O <=> Glycolate + Orthophosphate (R01334, EC 3.1.3.18). Catalysed by phosphoglycolate phosphatase: C8J_1176, C8J_1382, C8J_1590.
Glycolate + Oxygen <=> Glyoxylate + Hydrogen peroxide (R00475, EC 1.1.3.15). Catalysed by glycolate dehydrogenase FAD-linked subunit: glcD (C8J_1156); glycolate dehydrogenase iron-sulfur subunit: C8J_0928.
Demethylmenaquinol <=> Menaquinol. Demethylmenaquinol + S-Adenosyl-L-methionine <=> Menaquinol + S-Adenosyl-L-homocysteine (R09736, EC 2.1.1.163). Catalysed by demethylmenaquinone methyltransferase / 2-methoxy-6-polyprenyl-1,4-benzoquinol methylase: ubiE (C8J_0301).
4-Hydroxybenzoate + all-trans-Polyprenyl diphosphate <=> 4-Hydroxy-3-polyprenylbenzoate. all-trans-Polyprenyl diphosphate + 4-Hydroxybenzoate <=> 4-Hydroxy-3-polyprenylbenzoate + Diphosphate (R05000, EC 2.5.1.39). Catalysed by 4-hydroxybenzoate polyprenyltransferase: C8J_0161.
4-Hydroxy-3-polyprenylbenzoate <=> 2-Polyprenylphenol. 2-Polyprenylphenol + CO2 <=> 4-Hydroxy-3-polyprenylbenzoate (R04985, EC 4.1.1.98). Catalysed by 4-hydroxy-3-polyprenylbenzoate decarboxylase: C8J_0507; flavin prenyltransferase: C8J_0719.
2-Methoxy-6-all-trans-polyprenyl-1,4-benzoquinol <=> 5-Methoxy-2-methyl-3-(all-trans-polyprenyl)benzene-1,4-diol. S-Adenosyl-L-methionine + 2-Methoxy-6-all-trans-polyprenyl-1,4-benzoquinol <=> S-Adenosyl-L-homocysteine + 5-Methoxy-2-methyl-3-(all-trans-polyprenyl)benzene-1,4-diol (R09737, EC 2.1.1.201). Catalysed by demethylmenaquinone methyltransferase / 2-methoxy-6-polyprenyl-1,4-benzoquinol methylase: ubiE.
Coproporphyrin III <=> Fe-coproporphyrin III. Fe-coproporphyrin III + 2 H+ <=> Coproporphyrin III + Fe2+ (R11329, EC 4.99.1.9). Catalysed by protoporphyrin/coproporphyrin ferrochelatase: hemH.
Nicotinate D-ribonucleotide <=> Deamino-NAD+. ATP + Nicotinate D-ribonucleotide <=> Diphosphate + Deamino-NAD+ (R03005, EC 2.7.7.18). Catalysed by nicotinate-nucleotide adenylyltransferase: C8J_1318.
Deamino-NAD+ <=> NAD+. ATP + Deamino-NAD+ + Ammonia <=> AMP + Diphosphate + NAD+ (R00189, EC 6.3.1.5). Catalysed by NAD+ synthase: nadE (C8J_0761).
(Z)-But-2-ene-1,2,3-tricarboxylate <=> (2S,3R)-3-Hydroxybutane-1,2,3-tricarboxylate. (2S,3R)-3-Hydroxybutane-1,2,3-tricarboxylate <=> (Z)-But-2-ene-1,2,3-tricarboxylate + H2O (R04425, EC 4.2.1.99). Catalysed by aconitate hydratase 2 / 2-methylisocitrate dehydratase: acnB.
L-Leucine <=> 4-Methyl-2-oxopentanoate. L-Leucine + 2-Oxoglutarate <=> 4-Methyl-2-oxopentanoate + L-Glutamate (R01090, EC 2.6.1.42). Catalysed by branched-chain amino acid aminotransferase: ilvE.
D-Mannose 6-phosphate <=> D-Mannose 1-phosphate (R01818, EC 5.4.2.8). Catalysed by phosphomannomutase / phosphoglucomutase: algC.
Oxaloacetate <=> L-Aspartate. L-Aspartate + 2-Oxoglutarate <=> Oxaloacetate + L-Glutamate (R00355, EC 2.6.1.1). Catalysed by aspartate aminotransferase: aspB.
Anthraniloyl-CoA <=> 2-Methylquinolin-4-ol. Anthraniloyl-CoA + 2 Malonyl-CoA <=> 2-Methylquinolin-4-ol + 3 CO2 + 3 CoA (R12049, EC 2.3.1.-). Catalysed by acyl carrier protein: acpP (C8J_0416).
Indoleglycerol phosphate <=> Indole. Indoleglycerol phosphate <=> Indole + D-Glyceraldehyde 3-phosphate (R02340, EC 4.2.1.20). Catalysed by tryptophan synthase alpha chain: trpA; tryptophan synthase beta chain: trpB.
Acetate <=> Acetyl-CoA. ATP + Acetate + CoA <=> AMP + Diphosphate + Acetyl-CoA (R00235, EC 6.2.1.1). Catalysed by acetyl-CoA synthetase: acs (C8J_1436).
5,10-Methylenetetrahydrofolate <=> 5-Methyltetrahydrofolate. 5-Methyltetrahydrofolate + NAD+ <=> 5,10-Methylenetetrahydrofolate + NADH + H+ (R07168, EC 1.5.1.54). Catalysed by methylenetetrahydrofolate reductase (NADH): metF (C8J_1146).
Phosphoenolpyruvate <=> 3-Phosphonopyruvate (R00661, EC 5.4.2.9). Catalysed by phosphoenolpyruvate phosphomutase: C8J_1331.
3-Phosphonopyruvate <=> Phosphonoacetaldehyde. 3-Phosphonopyruvate <=> Phosphonoacetaldehyde + CO2 (R04053, EC 4.1.1.82). Catalysed by phosphonopyruvate decarboxylase: C8J_1330.
5-Hydroxyisourate <=> 5-Hydroxy-2-oxo-4-ureido-2,5-dihydro-1H-imidazole-5-carboxylate. 5-Hydroxyisourate + H2O <=> 5-Hydroxy-2-oxo-4-ureido-2,5-dihydro-1H-imidazole-5-carboxylate (R06601, EC 3.5.2.17). Catalysed by 5-hydroxyisourate hydrolase: C8J_0682.
L-Threonine <=> 2-Oxobutanoate. L-Threonine <=> 2-Oxobutanoate + Ammonia (R00996, EC 4.3.1.19). Catalysed by threonine dehydratase: ilvA (C8J_0775).
S-Adenosyl-L-homocysteine <=> S-Ribosyl-L-homocysteine. S-Adenosyl-L-homocysteine + H2O <=> S-Ribosyl-L-homocysteine + Adenine (R00194, EC 3.2.2.9). Catalysed by adenosylhomocysteine/aminodeoxyfutalosine nucleosidase: pfs.
S-Ribosyl-L-homocysteine <=> L-Homocysteine. S-Ribosyl-L-homocysteine <=> (S)-4,5-Dihydroxypentane-2,3-dione + L-Homocysteine (R01291, EC 4.4.1.21). Catalysed by S-ribosylhomocysteine lyase: luxS (C8J_1142).
7,8-Dihydroneopterin 3'-triphosphate <=> 6-Pyruvoyltetrahydropterin. 7,8-Dihydroneopterin 3'-triphosphate <=> 6-Pyruvoyltetrahydropterin + Triphosphate (R04286, EC 4.2.3.12). Catalysed by 6-pyruvoyltetrahydropterin/6-carboxytetrahydropterin synthase: C8J_0156.
N-Acetyl-D-mannosamine 6-phosphate <=> N-Acetylneuraminate 9-phosphate. N-Acetylneuraminate 9-phosphate + Orthophosphate <=> N-Acetyl-D-mannosamine 6-phosphate + Phosphoenolpyruvate + H2O (R04435, EC 2.5.1.56). Catalysed by N-acetylneuraminate synthase: C8J_1339.
6-Amino-6-deoxyfutalosine <=> Futalosine. 6-Amino-6-deoxyfutalosine + H2O <=> Futalosine + Ammonia (R10695, EC 3.5.4.40). Catalysed by aminodeoxyfutalosine deaminase: C8J_0060.
Ammonia <=> L-Glutamine. ATP + L-Glutamate + Ammonia <=> ADP + Orthophosphate + L-Glutamine (R00253, EC 6.3.1.2). Catalysed by glutamine synthetase: glnA (C8J_0666).
(2R)-3-Sulfolactate <=> 3-Sulfopyruvate. (2R)-3-Sulfolactate + NAD+ <=> 3-Sulfopyruvate + NADH + H+ (R07136, EC 1.1.1.37). Catalysed by malate dehydrogenase: mdh.
1-Dephospho-KDO2-lipid A <=> 1-PEtN-KDO2-lipid A. Phosphatidylethanolamine + 1-Dephospho-KDO2-lipid A <=> Diacylglycerol + 1-PEtN-KDO2-lipid A (R12202, EC 2.7.8.43). Catalysed by lipid A ethanolaminephosphotransferase: C8J_0233.
L-Serine <=> Pyruvate. L-Serine <=> Pyruvate + Ammonia (R00220, EC 4.3.1.17, 4.3.1.19). Catalysed by L-serine dehydratase: sdaA (C8J_1526); threonine dehydratase: ilvA.
8-Amino-7-(carboxyamino)nonanoate <=> Dethiobiotin. 8-Amino-7-(carboxyamino)nonanoate + ATP <=> Dethiobiotin + ADP + Orthophosphate (R12934, EC 6.3.3.3). Catalysed by dethiobiotin synthetase: bioD.
UDP-2-acetamido-2-deoxy-alpha-D-ribo-hex-3-uluronate <=> UDP-2-acetamido-3-amino-2,3-dideoxy-alpha-D-glucuronate. UDP-2-acetamido-2-deoxy-alpha-D-ribo-hex-3-uluronate + L-Glutamate <=> UDP-2-acetamido-3-amino-2,3-dideoxy-alpha-D-glucuronate + 2-Oxoglutarate (R10141, EC 2.6.1.98). Catalysed by UDP-2-acetamido-2-deoxy-ribo-hexuluronate aminotransferase: C8J_0469.
UDP-2-acetamido-3-amino-2,3-dideoxy-alpha-D-glucuronate <=> UDP-2,3-diacetamido-2,3-dideoxy-alpha-D-glucuronate. Acetyl-CoA + UDP-2-acetamido-3-amino-2,3-dideoxy-alpha-D-glucuronate <=> CoA + UDP-2,3-diacetamido-2,3-dideoxy-alpha-D-glucuronate (R10100, EC 2.3.1.201). Catalysed by UDP-2-acetamido-3-amino-2,3-dideoxy-glucuronate N-acetyltransferase: C8J_1080.
1D-myo-Inositol 3-phosphate <=> myo-Inositol. 1D-myo-Inositol 3-phosphate + H2O <=> myo-Inositol + Orthophosphate (R01187, EC 3.1.3.25). Catalysed by myo-inositol-1(or 4)-monophosphatase: C8J_0121.
L-Arginine <=> Agmatine. L-Arginine <=> Agmatine + CO2 (R00566, EC 4.1.1.19). Catalysed by arginine decarboxylase: speA (C8J_0715).
(S)-Malate <=> Pyruvate + CO2. (S)-Malate + NADP+ <=> Pyruvate + CO2 + NADPH + H+ (R00216, EC 1.1.1.40). Catalysed by malate dehydrogenase (oxaloacetate-decarboxylating)(NADP+): C8J_1230.
Sulfate <=> Adenylyl sulfate. ATP + Sulfate <=> Diphosphate + Adenylyl sulfate (R00529, EC 2.7.7.4). Catalysed by sulfate adenylyltransferase: C8J_1510.
1-Acyl-sn-glycerol 3-phosphate <=> Phosphatidate. Phosphatidate + CoA <=> 1-Acyl-sn-glycerol 3-phosphate + Acyl-CoA (R02241, EC 2.3.1.51). Catalysed by 1-acyl-sn-glycerol-3-phosphate acyltransferase: C8J_0480.
(S)-1-Pyrroline-5-carboxylate <=> L-Proline. L-Proline + NAD+ <=> (S)-1-Pyrroline-5-carboxylate + NADH + H+ (R01248, EC 1.5.1.2). Catalysed by pyrroline-5-carboxylate reductase: proC.
Prephenate <=> Phenylpyruvate. Prephenate <=> Phenylpyruvate + H2O + CO2 (R01373, EC 4.2.1.51). Catalysed by chorismate mutase / prephenate dehydratase: pheA.
Phenylpyruvate <=> L-Phenylalanine. L-Phenylalanine + 2-Oxoglutarate <=> Phenylpyruvate + L-Glutamate (R00694, EC 2.6.1.1, 2.6.1.9). Catalysed by aspartate aminotransferase: aspB; histidinol-phosphate aminotransferase: hisC.
L-Ornithine <=> D-Ornithine (R00672, EC 5.1.1.10). Catalysed by amino-acid racemase: C8J_0077.
L-Arogenate <=> L-Phenylalanine. L-Arogenate <=> L-Phenylalanine + H2O + CO2 (R00691, EC 4.2.1.51). Catalysed by chorismate mutase / prephenate dehydratase: pheA.
N,N'-Diacetyllegionaminate <=> CMP-N,N'-diacetyllegionaminate. CTP + N,N'-Diacetyllegionaminate <=> CMP-N,N'-diacetyllegionaminate + Diphosphate (R10182, EC 2.7.7.82). Catalysed by CMP-N,N'-diacetyllegionaminic acid synthase: C8J_1333.
D-Glucose 1-phosphate <=> D-Glucose 6-phosphate (R08639, EC 5.4.2.2). Catalysed by phosphomannomutase / phosphoglucomutase: algC.
Thiosulfate <=> Tetrathionate. 2 Thiosulfate + 2 Ferricytochrome c <=> Tetrathionate + 2 Ferrocytochrome c (R00029, EC 1.8.2.2). Catalysed by thiosulfate dehydrogenase: C8J_0815.
Ubiquinone + NADH + H+ => Ubiquinol + NAD+. Ubiquinone + NADH + H+ + 4 H+ <=> Ubiquinol + NAD+ + 4 H+ (R11945, EC 7.1.1.2). Catalysed by NADH-quinone oxidoreductase subunit A: nuoA (C8J_1476); NADH-quinone oxidoreductase subunit B: nuoB (C8J_1475); NADH-quinone oxidoreductase subunit C: nuoC (C8J_1474); NADH-quinone oxidoreductase subunit D: nuoD (C8J_1473); NADH-quinone oxidoreductase subunit E: C8J_1472; NADH-quinone oxidoreductase subunit F: C8J_1471; NADH-quinone oxidoreductase subunit G: nuoG (C8J_1470); NADH-quinone oxidoreductase subunit H: nuoH (C8J_1469); NADH-quinone oxidoreductase subunit I: nuoI (C8J_1468); NADH-quinone oxidoreductase subunit J: nuoJ (C8J_1467); NADH-quinone oxidoreductase subunit K: nuoK (C8J_1466); NADH-quinone oxidoreductase subunit L: nuoL (C8J_1465); NADH-quinone oxidoreductase subunit M: nuoM (C8J_1464); NADH-quinone oxidoreductase subunit N: nuoN (C8J_1463).
D-Ribose 5-phosphate <=> 5-Phospho-alpha-D-ribose 1-diphosphate. ATP + D-Ribose 5-phosphate <=> AMP + 5-Phospho-alpha-D-ribose 1-diphosphate (R01049, EC 2.7.6.1). Catalysed by ribose-phosphate pyrophosphokinase: prsA (C8J_0855).
Malonyl-[acyl-carrier protein] + Hexadecanoyl-[acp] <=> 3-Oxostearoyl-[acp]. Hexadecanoyl-[acp] + Malonyl-[acyl-carrier protein] <=> 3-Oxostearoyl-[acp] + Acyl-carrier protein + CO2 (R07762, EC 2.3.1.179). Catalysed by 3-oxoacyl-[acyl-carrier-protein] synthase II: fabF.
3-Oxostearoyl-[acp] <=> (3R)-3-Hydroxyoctadecanoyl-[acyl-carrier protein]. 3-Oxostearoyl-[acp] + NADPH + H+ <=> (3R)-3-Hydroxyoctadecanoyl-[acyl-carrier protein] + NADP+ (R07763, EC 1.1.1.100). Catalysed by 3-oxoacyl-[acyl-carrier protein] reductase: fabG.
(3R)-3-Hydroxyoctadecanoyl-[acyl-carrier protein] <=> (2E)-Octadecenoyl-[acp]. (3R)-3-Hydroxyoctadecanoyl-[acyl-carrier protein] <=> (2E)-Octadecenoyl-[acp] + H2O (R07764, EC 2.3.1.-, 4.2.1.-). Catalysed by 3-hydroxyacyl-[acyl-carrier-protein] dehydratase: fabZ.
(2E)-Octadecenoyl-[acp] <=> Octadecanoyl-[acyl-carrier protein]. (2E)-Octadecenoyl-[acp] + NADH + H+ <=> Octadecanoyl-[acyl-carrier protein] + NAD+ (R07765, EC 1.3.1.9). Catalysed by enoyl-[acyl-carrier protein] reductase I: fabI.
CoA <=> Acyl-carrier protein. CoA + Apo-[acyl-carrier protein] <=> Adenosine 3',5'-bisphosphate + Acyl-carrier protein (R01625, EC 2.7.8.7). Catalysed by holo-[acyl-carrier protein] synthase: acpS (C8J_1323).
Propanoyl-CoA <=> Propanoyl phosphate. Propanoyl-CoA + Orthophosphate <=> Propanoyl phosphate + CoA (R00921, EC 2.3.1.8). Catalysed by phosphate acetyltransferase: pta.
Fumarate <=> L-Aspartate. L-Aspartate <=> Fumarate + Ammonia (R00490, EC 4.3.1.1). Catalysed by aspartate ammonia-lyase: aspA (C8J_0079).
L-Glutamate <=> L-Glutamine. L-Glutamine + H2O <=> L-Glutamate + Ammonia (R00256, EC 3.5.1.2, 6.3.5.5). Catalysed by carbamoyl-phosphate synthase large subunit: carB; carbamoyl-phosphate synthase small subunit: carA; phosphoribosylformylglycinamidine synthase subunit PurQ / glutaminase: purQ.
L-Glutamate <=> D-Glutamate (R00260, EC 5.1.1.3). Catalysed by glutamate racemase: murI (C8J_1554).
2-Oxoglutarate <=> L-Glutamate. 2 L-Glutamate + NADP+ <=> L-Glutamine + 2-Oxoglutarate + NADPH + H+ (R00114, EC 1.4.1.13). Catalysed by glutamate synthase (NADPH) large chain: gltB; glutamate synthase (NADPH) small chain: gltD.
L-Glutamate <=> (S)-1-Pyrroline-5-carboxylate. (S)-1-Pyrroline-5-carboxylate + NAD+ + 2 H2O <=> L-Glutamate + NADH + H+ (R00707, EC 1.2.1.88). Catalysed by RHH-type transcriptional regulator, proline utilization regulon repressor / proline dehydrogenase / delta 1-pyrroline-5-carboxylate dehydrogenase: C8J_1406.
(4R)-4-Hydroxy-2-oxoglutarate <=> L-erythro-4-Hydroxyglutamate. L-erythro-4-Hydroxyglutamate + 2-Oxoglutarate <=> (4R)-4-Hydroxy-2-oxoglutarate + L-Glutamate (R05052, EC 2.6.1.1). Catalysed by aspartate aminotransferase: aspB.
L-erythro-4-Hydroxyglutamate <=> L-1-Pyrroline-3-hydroxy-5-carboxylate. L-1-Pyrroline-3-hydroxy-5-carboxylate + NAD+ + 2 H2O <=> L-erythro-4-Hydroxyglutamate + NADH + H+ (R04444, EC 1.2.1.88). Catalysed by RHH-type transcriptional regulator, proline utilization regulon repressor / proline dehydrogenase / delta 1-pyrroline-5-carboxylate dehydrogenase: C8J_1406.
L-erythro-4-Hydroxyglutamate <=> L-1-Pyrroline-3-hydroxy-5-carboxylate. L-1-Pyrroline-3-hydroxy-5-carboxylate + NADP+ + 2 H2O <=> L-erythro-4-Hydroxyglutamate + NADPH + H+ (R04445, EC 1.2.1.88). Catalysed by RHH-type transcriptional regulator, proline utilization regulon repressor / proline dehydrogenase / delta 1-pyrroline-5-carboxylate dehydrogenase: C8J_1406.
L-erythro-4-Hydroxyglutamate <=> L-4-Hydroxyglutamate semialdehyde. L-erythro-4-Hydroxyglutamate + NADH + H+ <=> L-4-Hydroxyglutamate semialdehyde + NAD+ + H2O (R05051, EC 1.2.1.88). Catalysed by RHH-type transcriptional regulator, proline utilization regulon repressor / proline dehydrogenase / delta 1-pyrroline-5-carboxylate dehydrogenase: C8J_1406.
Glyoxylate <=> Glycolate. Glycolate + Acceptor <=> Glyoxylate + Reduced acceptor (R00476, EC 1.1.99.14). Catalysed by glycolate dehydrogenase FAD-linked subunit: glcD; glycolate dehydrogenase iron-sulfur subunit: C8J_0928.
alpha-Aminopropiononitrile <=> Alanine. alpha-Aminopropiononitrile + 2 H2O <=> Alanine + Ammonia (R03542, EC 3.5.5.1). Catalysed by nitrilase: C8J_0997.
gamma-Amino-gamma-cyanobutanoate <=> Glutamate. gamma-Amino-gamma-cyanobutanoate + 2 H2O <=> Glutamate + Ammonia (R01887, EC 3.5.5.1). Catalysed by nitrilase: C8J_0997.
L-Aspartate <=> D-Aspartate (R00491, EC 5.1.1.13). Catalysed by aspartate racemase: C8J_0077.
Acetate <=> Acetyl adenylate. ATP + Acetate <=> Diphosphate + Acetyl adenylate (R00316, EC 6.2.1.1). Catalysed by acetyl-CoA synthetase: acs.
Acetyl adenylate <=> Acetyl-CoA. Acetyl adenylate + CoA <=> AMP + Acetyl-CoA (R00236, EC 6.2.1.1). Catalysed by acetyl-CoA synthetase: acs.
Pyruvate <=> (S)-Lactate. (S)-Lactate + NAD+ <=> Pyruvate + NADH + H+ (R00703, EC 1.1.1.27). Catalysed by L-lactate dehydrogenase: ldh (C8J_1111).
Pyruvate <=> L-Cysteine. L-Cysteine + H2O <=> Hydrogen sulfide + Pyruvate + Ammonia (R00782, EC 4.4.1.13). Catalysed by cysteine-S-conjugate beta-lyase: metC.
L-Cystine <=> Thiocysteine. L-Cystine + H2O <=> Pyruvate + Ammonia + Thiocysteine (R02408, EC 4.4.1.13). Catalysed by cysteine-S-conjugate beta-lyase: metC.
L-Cysteate <=> 3-Sulfopyruvate. L-Cysteate + 2-Oxoglutarate <=> 3-Sulfopyruvate + L-Glutamate (R02433, EC 2.6.1.1). Catalysed by aspartate aminotransferase: aspB.
D-Alanine <=> D-Alanyl-D-alanine. ATP + 2 D-Alanine <=> ADP + Orthophosphate + D-Alanyl-D-alanine (R01150, EC 6.3.2.4). Catalysed by D-alanine-D-alanine ligase: ddlA (C8J_0749).
L-Cysteine <=> D-Cysteine (R00903, EC 5.1.1.10). Catalysed by amino-acid racemase: C8J_0077.
3-Sulfinylpyruvate <=> 3-Sulfino-L-alanine. 3-Sulfino-L-alanine + 2-Oxoglutarate <=> 3-Sulfinylpyruvate + L-Glutamate (R02619, EC 2.6.1.1). Catalysed by aspartate aminotransferase: aspB.
L-Cysteine + [Enzyme]-cysteine <=> [Enzyme]-S-sulfanylcysteine. [Enzyme]-cysteine + L-Cysteine <=> [Enzyme]-S-sulfanylcysteine + L-Alanine (R07460, EC 2.8.1.7). Catalysed by cysteine desulfurase: C8J_0218.
Mercaptopyruvate <=> L-Cysteine. L-Cysteine + 2-Oxoglutarate <=> Mercaptopyruvate + Glutamate (R00896, EC 2.6.1.1). Catalysed by aspartate aminotransferase: aspB.
Phosphoenolpyruvate <=> Pyruvate. Nucleoside triphosphate + Pyruvate <=> NDP + Phosphoenolpyruvate (R02320, EC 2.7.1.40). Catalysed by pyruvate kinase: pyk.
D-Glutamate <=> D-Glutamine. D-Glutamine + H2O <=> D-Glutamate + Ammonia (R01579, EC 3.5.1.2). Catalysed by phosphoribosylformylglycinamidine synthase subunit PurQ / glutaminase: purQ.
L-Glutamine <=> D-Glutamine (R00579, EC 5.1.1.10). Catalysed by amino-acid racemase: C8J_0077.
(9Z,12Z,15Z)-Octadecatrienoic acid <=> Phosphatidylcholine. Phosphatidylcholine + H2O <=> 1-Acyl-sn-glycero-3-phosphocholine + (9Z,12Z,15Z)-Octadecatrienoic acid (R07859, EC 3.1.1.4). Catalysed by phospholipase A1/A2: pldA (C8J_1267).
(9Z,12Z,15Z)-Octadecatrienoic acid <=> Phosphatidylcholine. Phosphatidylcholine + H2O <=> 2-Acyl-sn-glycero-3-phosphocholine + (9Z,12Z,15Z)-Octadecatrienoic acid (R07860, EC 3.1.1.32). Catalysed by phospholipase A1/A2: pldA.
Itaconate <=> Itaconyl-CoA. ATP + Itaconate + CoA <=> ADP + Orthophosphate + Itaconyl-CoA (R02404, EC 6.2.1.5). Catalysed by succinyl-CoA synthetase alpha subunit: sucD; succinyl-CoA synthetase beta subunit: sucC.
GTP <=> Guanosine 3'-diphosphate 5'-triphosphate. ATP + GTP <=> AMP + Guanosine 3'-diphosphate 5'-triphosphate (R00429, EC 2.7.6.5). Catalysed by GTP diphosphokinase / guanosine-3',5'-bis(diphosphate) 3'-diphosphatase: spoT (C8J_1216).
Guanosine 3'-diphosphate 5'-triphosphate <=> Guanosine 3',5'-bis(diphosphate). Guanosine 3'-diphosphate 5'-triphosphate + H2O <=> Guanosine 3',5'-bis(diphosphate) + Orthophosphate (R03409, EC 3.6.1.11, 3.6.1.40). Catalysed by exopolyphosphatase / guanosine-5'-triphosphate,3'-diphosphate pyrophosphatase: C8J_0330, C8J_1180.
Guanosine 3',5'-bis(diphosphate) <=> GDP. Guanosine 3',5'-bis(diphosphate) + H2O <=> GDP + Diphosphate (R00336, EC 3.1.7.2). Catalysed by GTP diphosphokinase / guanosine-3',5'-bis(diphosphate) 3'-diphosphatase: spoT.
GDP <=> GTP. GTP + Pyruvate <=> GDP + Phosphoenolpyruvate (R00430, EC 2.7.1.40). Catalysed by pyruvate kinase: pyk.
3',5'-Cyclic GMP <=> GMP. 3',5'-Cyclic GMP + H2O <=> GMP (R01234, EC 3.1.4.17). Catalysed by 3',5'-cyclic-nucleotide phosphodiesterase: C8J_0819.
Guanine <=> GMP. GMP + Diphosphate <=> Guanine + 5-Phospho-alpha-D-ribose 1-diphosphate (R01229, EC 2.4.2.22). Catalysed by xanthine phosphoribosyltransferase: C8J_1289.
Xanthine <=> Xanthosine 5'-phosphate. Xanthosine 5'-phosphate + Diphosphate <=> Xanthine + 5-Phospho-alpha-D-ribose 1-diphosphate (R02142, EC 2.4.2.22). Catalysed by xanthine phosphoribosyltransferase: C8J_1289.
Xanthosine 5'-phosphate <=> Xanthosine. Xanthosine 5'-phosphate + H2O <=> Xanthosine + Orthophosphate (R02719, EC 3.1.3.5). Catalysed by 5'/3'-nucleotidase: surE.
dGTP <=> dGMP. dGTP + H2O <=> dGMP + Diphosphate (R01855, EC 3.6.1.-). Catalysed by XTP/dITP diphosphohydrolase: C8J_1293.
Deoxyguanosine <=> dGMP. dGMP + H2O <=> Deoxyguanosine + Orthophosphate (R01968, EC 3.1.3.5). Catalysed by 5'/3'-nucleotidase: surE.
Tetrahydrofolate <=> 10-Formyltetrahydrofolate. 10-Formyltetrahydrofolate + H2O <=> Formate + Tetrahydrofolate (R00944, EC 3.5.1.10). Catalysed by formyltetrahydrofolate deformylase: purU (C8J_0741).
Folinic acid <=> 5,10-Methenyltetrahydrofolate. ATP + Folinic acid + H+ <=> ADP + Orthophosphate + 5,10-Methenyltetrahydrofolate (R02301, EC 6.3.3.2). Catalysed by 5-formyltetrahydrofolate cyclo-ligase: C8J_1151.
Tetrahydrofolate <=> 10-Formyltetrahydrofolate. L-Methionyl-tRNA + 10-Formyltetrahydrofolate <=> Tetrahydrofolate + N-Formylmethionyl-tRNA (R03940, EC 2.1.2.9). Catalysed by methionyl-tRNA formyltransferase: fmt (C8J_0091), C8J_1081, C8J_1241.
Tetrahydrofolate <=> 5,10-Methenyltetrahydrofolate. 5'-Phosphoribosylglycinamide + 5,10-Methenyltetrahydrofolate + H2O <=> 5'-Phosphoribosyl-N-formylglycinamide + Tetrahydrofolate (R04326, EC 2.1.2.2). Catalysed by phosphoribosylglycinamide formyltransferase 1: purN.
Adenylyl sulfate <=> P1,P4-Bis(5'-adenosyl)tetraphosphate. Adenylyl sulfate + ATP <=> Sulfate + P1,P4-Bis(5'-adenosyl)tetraphosphate (R01618, EC 2.7.7.53). Catalysed by ATP adenylyltransferase: C8J_0461.
Adenosine <=> Adenine. Adenosine + Orthophosphate <=> Adenine + alpha-D-Ribose 1-phosphate (R01561, EC 2.4.2.1). Catalysed by purine-nucleoside/S-methyl-5'-thioadenosine phosphorylase / adenosine deaminase: C8J_1160.
AMP <=> Adenine. AMP + Diphosphate <=> Adenine + 5-Phospho-alpha-D-ribose 1-diphosphate (R00190, EC 2.4.2.7). Catalysed by adenine phosphoribosyltransferase: apt (C8J_0864).
P1,P4-Bis(5'-adenosyl)tetraphosphate <=> ADP. ADP + ATP <=> Orthophosphate + P1,P4-Bis(5'-adenosyl)tetraphosphate (R00126, EC 2.7.7.53). Catalysed by ATP adenylyltransferase: C8J_0461.
3',5'-Cyclic AMP <=> AMP. 3',5'-Cyclic AMP + H2O <=> AMP (R00191, EC 3.1.4.17, 3.1.4.53). Catalysed by 3',5'-cyclic-AMP phosphodiesterase: C8J_1591; 3',5'-cyclic-nucleotide phosphodiesterase: C8J_0819.
dATP <=> dADP. dATP + Pyruvate <=> dADP + Phosphoenolpyruvate (R01138, EC 2.7.1.40). Catalysed by pyruvate kinase: pyk.
dADP <=> dAMP. ATP + dAMP <=> ADP + dADP (R01547, EC 2.7.4.3). Catalysed by adenylate kinase: adk.
dAMP <=> Deoxyadenosine. dAMP + H2O <=> Deoxyadenosine + Orthophosphate (R02088, EC 3.1.3.5). Catalysed by 5'/3'-nucleotidase: surE.
Dimethyl sulfide <=> Dimethyl sulfoxide. Dimethyl sulfide + Menaquinone + H2O <=> Dimethyl sulfoxide + Menaquinol (R09501, EC 1.8.5.3). Catalysed by anaerobic dimethyl sulfoxide reductase subunit A: C8J_1482; anaerobic dimethyl sulfoxide reductase subunit B: C8J_1484.
1-(5'-Phosphoribosyl)-5-amino-4-imidazolecarboxamide <=> 5-Amino-4-imidazolecarboxyamide. 1-(5'-Phosphoribosyl)-5-amino-4-imidazolecarboxamide + Diphosphate <=> 5-Amino-4-imidazolecarboxyamide + 5-Phospho-alpha-D-ribose 1-diphosphate (R04378, EC 2.4.2.7). Catalysed by adenine phosphoribosyltransferase: apt.
Dimethylallyl diphosphate <=> tRNA containing 6-isopentenyladenosine. Dimethylallyl diphosphate + tRNA adenine <=> Diphosphate + tRNA containing 6-isopentenyladenosine (R01122, EC 2.5.1.75). Catalysed by tRNA dimethylallyltransferase: miaA (C8J_0162).
D-Fructose 1-phosphate <=> Glycerone phosphate. D-Fructose 1-phosphate <=> Glycerone phosphate + D-Glyceraldehyde (R02568, EC 4.1.2.13). Catalysed by fructose-bisphosphate aldolase, class II: fba.
